One subsystem of AGORA2 Salmonella enterica subsp enterica serovar Typhi str Ty21a, a genome-scale metabolic model of Salmonella enterica subsp enterica serovar Typhi str Ty21a, version 2.01: 17 reactions and 26 genes.

reaction | equation | compartment | EC | gene rule | PMID
ADP:alpha-D-aldose-1-phosphate adenylyltransferase | ADP + beta-L-Aldose 1-phosphate <=> ADP-aldose + hydrogenphosphate | cytosol | - | WP_001092273.1 | -
Amide hydrolase | Amide + Water <=> R total + Ammonium | cytosol | - | WP_000800208.1 or TY21A_RS17850 | -
cyclic 2,3-diphosphoglycerate synthase | 2,3-bisphosphonato-D-glycerate(5-) + ATP + proton <=> ADP + Cyclic 2,3-bisphospho-D-glycerate + hydrogenphosphate | cytosol | - | TY21A_RS14395 or WP_001219244.1 | -
D-Glyceraldehyde 3-phosphate phosphatase | L-arginine + Glyceraldehyde 3-phosphate <=> proton + L-N2-(2-Carboxyethyl)arginine + hydrogenphosphate | cytosol | - | WP_000357288.1 or TY21A_RS16400 | -
Carboxylic Acid Dissociation | Carbon dioxide + Water <=> proton + Bicarbonate | cytosol | 4.2.1.1 | TY21A_RS00885 or WP_000651585.1 | -
Peptidylproline Cis-Trans-Isomerase | Peptidylproline-(Omega=0) <=> Peptidylproline-(Omega=180) | cytosol | 5.2.1.8 | WP_000861345.1 | -
Aminoacyl-tRNA Aminoacylhydrolase | N-Substituted-Aminoacyl-tRNA + Water => N-Substituted-Amino-Acid + tRNA | cytosol | 3.1.1.29 | TY21A_RS17010 | -
S-Adenosyl-L-Methionine:2- (3-Carboxy-3-Aminopropyl)-L-Histidine Methyltransferase | Peptide-2-[3-Carboxy-3-(Methylammonio)Propyl]-L-Histidine + S-Adenosyl-L-homocysteine + proton <=> Peptide-2-(3-Carboxy-3-Aminopropyl)-L-Histidine + S-Adenosyl-L-methionine | cytosol | 2.1.1.98 | WP_000068738.1 | -
2-Oxo-acid carboxy-lyase | 2-Oxocarboxylate + proton <=> Aldehyde + Carbon dioxide | cytosol | - | TY21A_RS02305 | -
primary_alcohol:NAD+ oxidoreductase | Primary alcohol + Nicotinamide adenine dinucleotide <=> Aldehyde + proton + Nicotinamide adenine dinucleotide - reduced | cytosol | - | WP_000787713.1 or WP_000864933.1 or TY21A_RS07580 or TY21A_RS08485 | -
alcohol:NAD+ oxidoreductase | 2-Hydroxymethylnaphthalene + Nicotinamide adenine dinucleotide <=> 2-Naphthaldehyde + proton + Nicotinamide adenine dinucleotide - reduced | cytosol | - | WP_000864933.1 or WP_000787713.1 or TY21A_RS08485 or TY21A_RS07580 | -
alcohol:NAD+ oxidoreductase | 1-Hydroxymethylnaphthalene + Nicotinamide adenine dinucleotide <=> 1-Naphthaldehyde + proton + Nicotinamide adenine dinucleotide - reduced | cytosol | - | TY21A_RS08485 or TY21A_RS07580 or WP_000787713.1 or WP_000864933.1 | -
Orthophosphoric-monoester phosphohydrolase (alkaline optimum) | Water + Phosphate monoester <=> proton + alcohol + hydrogenphosphate | cytosol | - | WP_000985571.1 or WP_000217910.1 | -
NAD+:peptide-diphthamide N-(ADP-D-ribosyl)transferase | Nicotinamide adenine dinucleotide + Peptide diphthamide <=> proton + Nicotinamide + Peptide N-(ADP-D-ribosyl)diphthamide | cytosol | - | WP_000477838.1 or TY21A_RS23490 | -
[Acetyl-CoA carboxylase] phosphate phosphohydrolase | [Acetyl-CoA carboxylase] phosphate + Water <=> [Acetyl-CoA carboxylase] + proton + hydrogenphosphate | cytosol | - | WP_000482225.1 | -
Peroxidase (Multiple Substrates) | Hydrogen peroxide + methanol => formaldehyde + 2 Water | cytosol | 1.11.1.21, 1.11.1.6, 1.11.1.7 | (TY21A_RS06145 or TY21A_RS17880 or WP_000019093.1) or (WP_000244731.1 or TY21A_RS17880) | -
Secondary_alcohol:NAD+ oxidoreductase | Secondary alcohol + Nicotinamide adenine dinucleotide <=> proton + Ketone + Nicotinamide adenine dinucleotide - reduced | cytosol | - | WP_000787713.1 or WP_000864933.1 or TY21A_RS08485 or TY21A_RS07580 | -

Subsystem: Miscellaneous